# Cationic antimicrobial peptide (CAMP) resistance - Tateyamaria sp. SN6-1
KEGG pathway taty01503
Organism: Tateyamaria sp. SN6-1 (Prokaryotes > Bacteria > Alphaproteobacteria > Tateyamaria)
The steps and any description are KEGG's general ones. This genome's genes are matched to them by orthology.
Only part of this genome's gene assignments is listed here.
Class: Human Diseases > Drug resistance: antimicrobial

[Interactions and regulation (reference wiring, genes placed by orthology)]
Key: -> activation, -| inhibition, => induced expression, =| repressed expression, --- binding, -+- dissociation, ..> indirect effect, -/- lost interaction, ... state change.
lpxA -> KDO2-lipid A

[Genes]
lpxA (ACERHN_18145): UDP-N-acetylglucosamine acyltransferase [K00677; EC 2.3.1.129]
ACERHN_17745: N-acetylmuramoyl-L-alanine amidase family protein [K01448; EC 3.5.1.28]
